iCBI665 (TrinhLab/ctherm-gem): Alternate Carbon Metabolism
Organism: an organism or community that the file does not name
26 reactions and 31 genes.
The model file names no subsystems; reactions are grouped by the subsystem or pathway that their identifiers have in BiGG, VMH, KEGG or MetaCyc, so a group may be only a fragment of its pathway.

1. cellobiose glucohydrolase (CLBH), EC 3.2.1.21, 3.2.1.74
   CELB + H2O → 2 D Glucose  (cytosol_0)
   Genes: CLO1313_RS05115_CDS_1 [CLO1313_RS05115] or CLO1313_RS10225_CDS_1 [CLO1313_RS10225] or CLO1313_RS04225_CDS_1 [CLO1313_RS04225]

2. Glycine 2 oxoglutarate aminotransferase (GLYTA), EC 2.6.1.4, 2.6.1.44
   2 Oxoglutarate + Glycine ⇌ L Glutamate + Glyoxalate  (cytosol_0)
   Genes: CLO1313_RS09935_CDS_1 [CLO1313_RS09935]

3. ATP glycerol 3 phosphotransferase (GLYK), EC 2.7.1.30
   ATP + Glycerol → ADP + Glycerol 3 phosphate + H plus  (cytosol_0)
   Genes: CLO1313_RS00380_CDS_1 [CLO1313_RS00380]

4. sn Glycerol 3 phosphate NADP plus 2 oxidoreductase (G3PD2), EC 1.1.1.94
   Glycerone phosphate + H plus + NADPH → Glycerol 3 phosphate + NADP  (cytosol_0)
   Genes: CLO1313_RS06065_CDS_1 [CLO1313_RS06065]

5. D Glycerate NAD plus 2 oxidoreductase (HPYRRx), EC 1.1.1.26, 1.1.1.29, 1.1.1.81
   Glycerate + NAD ⇌ H plus + Hydroxypyruvate + NADH  (cytosol_0)
   Genes: CLO1313_RS09880_CDS_1 [CLO1313_RS09880]

6. ATP D xylulose 5 phosphotransferase (XYLK), EC 2.7.1.17
   ATP + D Lyxulose ⇌ ADP + H plus + D Xylulose5 phosphate  (cytosol_0)
   Genes: Unknown [U]

7. CustomReaction (CDGUNPD)
   cdiGMP + H2O ⇌ 5pg35pg + H plus  (cytosol_0)
   Genes: CLO1313_RS09170_CDS_1 [CLO1313_RS09170]

8. ATP D fructose 6 phosphotransferase (HEX7), EC 2.7.1.1, 2.7.1.4
   ATP + D Fructose → ADP + D fructose 6 phosphate + H plus  (cytosol_0)
   Genes: CLO1313_RS09265_CDS_1 [CLO1313_RS09265]

9. D Ribose 1 5 phosphomutase (PPM), EC 5.4.2, 5.4.2.2, 5.4.2.7
   Ribose 1 phosphate ⇌ ribose 5 phosphate  (cytosol_0)
   Genes: CLO1313_RS05070_CDS_1 [CLO1313_RS05070] or CLO1313_RS07800_CDS_1 [CLO1313_RS07800]

10. D mannose 6 phosphate 1 6 phosphomutase (PMANM), EC 5.4.2.8
   D mannose 6 phosphate ⇌ D Mannose1 phosphate  (cytosol_0)
   Genes: CLO1313_RS05070_CDS_1 [CLO1313_RS05070] or CLO1313_RS05760_CDS_1 [CLO1313_RS05760] or CLO1313_RS13370_CDS_1 [CLO1313_RS13370]

11. N Acetyl D glucosamine 6 phosphate amidohydrolase (AGDC), EC 3.5.1.25
   N Acetyl D glucosamine 6 phosphate + H2O → Acetate + D Glucosamine phosphate  (cytosol_0)
   Genes: CLO1313_RS14490_CDS_1 [CLO1313_RS14490]

12. L Fuculose 1 phosphate lactaldehyde lyase (FCLPA), EC 4.1.2.17
   L Fuculose1 phosphate → Glycerone phosphate + L Lactaldehyde  (cytosol_0)
   Genes: CLO1313_RS09650_CDS_1 [CLO1313_RS09650]

13. 2 deoxy D ribose 1 phosphate 1 5 phosphomutase (PPM2), EC 5.4.2.7
   deoxyribose 1 phosphate ⇌ deoxyribose 5 phosphate  (cytosol_0)
   Genes: CLO1313_RS07800_CDS_1 [CLO1313_RS07800]

14. 2 deoxy D ribose 5 phosphate acetaldehyde lyase D glyceraldehyde 3 phosphate forming (DRPA), EC 4.1.2.4
   deoxyribose 5 phosphate → Acetaldehyde + Glyceraldehyde3 phosphate  (cytosol_0)
   Genes: CLO1313_RS11920_CDS_1 [CLO1313_RS11920] or CLO1313_RS13275_CDS_1 [CLO1313_RS13275] or CLO1313_RS13340_CDS_1 [CLO1313_RS13340]

15. Acetaldehyde NAD plus oxidoreductase (ALDD2x), EC 1.2.1.3, 1.2.1.5
   Acetaldehyde + H2O + NAD → Acetate + 2 H plus + NADH  (cytosol_0)
   Genes: CLO1313_RS14795_CDS_1 [CLO1313_RS14795]

16. Acetaldehyde NADP plus oxidoreductase (ALDD2y), EC 1.2.1.-, 1.2.1.4, 1.2.1.5
   Acetaldehyde + H2O + NADP → Acetate + 2 H plus + NADPH  (cytosol_0)
   Genes: CLO1313_RS14795_CDS_1 [CLO1313_RS14795]

17. ATP D tagatose 6 phosphate 1 phosphotransferase (PFK_2), EC 2.7.1.11, 2.7.1.144, 2.7.1.56
   ATP + D Tagatose 6 phosphate → ADP + H plus + D Tagatose 1 6 biphosphate  (cytosol_0)
   Genes: CLO1313_RS05090_CDS_1 [CLO1313_RS05090] or CLO1313_RS09485_CDS_1 [CLO1313_RS09485] or CLO1313_RS13340_CDS_1 [CLO1313_RS13340]

18. D tagatose 1 6 bisphosphate D glyceraldehyde 3 phosphate lyase glycerone phosphate forming (TGBPA), EC 4.1.2.40
   D Tagatose 1 6 biphosphate → Glycerone phosphate + Glyceraldehyde3 phosphate  (cytosol_0)
   Genes: CLO1313_RS09480_CDS_1 [CLO1313_RS09480]

19. Lactose galactohydrolase (LACZ), EC 3.2.1.108, 3.2.1.23
   H2O + LACT → Galactose + D Glucose  (cytosol_0)
   Genes: CLO1313_RS14535_CDS_1 [CLO1313_RS14535]

20. propanoyl CoA formate C propanoyltransferase (OBTFL), EC 2.3.1, 2.3.1.54
   2 Oxobutyrate + CoA → Formate + Propionyl CoA  (cytosol_0)
   Genes: CLO1313_RS08685_CDS_1 [CLO1313_RS08685]

21. propanoyl CoA phosphate propanoyltransferase (PTA2), EC 2.3.1.222, 2.3.1.8
   Phosphate + Propionyl CoA → CoA + Propionyl phosphate  (cytosol_0)
   Genes: CLO1313_RS06030_CDS_1 [CLO1313_RS06030] or CLO1313_RS06500_CDS_1 [CLO1313_RS06500]

22. propanoyl CoA oxaloacetate C propanoyltransferase thioester hydrolysing 1 carboxyethyl forming (MCITS), EC 2.3.3.5
   H2O + Oxaloacetate + Propionyl CoA → 2 Methylcitrate + CoA + H plus  (cytosol_0)
   Genes: CLO1313_RS02945_CDS_1 [CLO1313_RS02945]

23. alpha D Glucose 1 phosphate 1 6 phosphomutase (PGMT), EC 5.4.2.2, 5.4.2.5, 5.4.2.8
   Glucose 1 phosphate ⇌ D glucose 6 phosphate  (cytosol_0)
   Genes: CLO1313_RS05070_CDS_1 [CLO1313_RS05070]

24. Phenylacetaldehyde NAD plus oxidoreductase (ALDD19xr), EC 1.2.1.39, 1.2.1.5
   H2O + NAD + alpha Tolualdehyde → H plus + NADH + PACT  (cytosol_0)
   Genes: Unknown [U]

25. Phenylacetate CoA ligase (PACCOAL), EC 6.2.1.30
   ATP + CoA + PACT → AMP + 2 H plus + Phenylacetyl CoA + PPi  (cytosol_0)
   Genes: CLO1313_RS08140_CDS_1 [CLO1313_RS08140] or CLO1313_RS01925_CDS_1 [CLO1313_RS01925]

26. CustomReaction (MMCD), EC 4.1.1.41, 4.1.1.9
   H plus [extracellular space] + D methylmalonyl CoA [cytosol_0] → CO2 [cytosol_0] + Propionyl CoA [cytosol_0]
   Genes: CLO1313_RS08660_CDS_1 [CLO1313_RS08660]

Genes: CLO1313_RS05115_CDS_1, CLO1313_RS10225_CDS_1, CLO1313_RS04225_CDS_1, CLO1313_RS09935_CDS_1, CLO1313_RS14795_CDS_1, CLO1313_RS06065_CDS_1, CLO1313_RS00380_CDS_1, CLO1313_RS09265_CDS_1, CLO1313_RS06030_CDS_1, CLO1313_RS06500_CDS_1, CLO1313_RS02945_CDS_1, CLO1313_RS05070_CDS_1, CLO1313_RS07800_CDS_1, CLO1313_RS11920_CDS_1, CLO1313_RS13275_CDS_1, CLO1313_RS13340_CDS_1, CLO1313_RS09480_CDS_1, CLO1313_RS09880_CDS_1, Unknown, CLO1313_RS05760_CDS_1, CLO1313_RS13370_CDS_1, CLO1313_RS14490_CDS_1, CLO1313_RS09650_CDS_1, CLO1313_RS08140_CDS_1, CLO1313_RS01925_CDS_1, CLO1313_RS05090_CDS_1, CLO1313_RS09485_CDS_1, CLO1313_RS14535_CDS_1, CLO1313_RS08685_CDS_1, CLO1313_RS09170_CDS_1, CLO1313_RS08660_CDS_1